Path2Models BMID000000140729: One carbon pool by folate
Organism: Methanococcus maripaludis (strain C6 / ATCC BAA-1332)
9 reactions and 6 genes.
The model assigns no subsystems; reactions are grouped by the KEGG pathway of their KEGG reaction, so a group may be only a fragment of its pathway. Arrows are two-way because the pipeline did not curate directions.

- (6R)-5,10-methylenetetrahydrofolate + dUMP <-> dTMP + dihydrofolate(2-) in the intracellular. 5,10-Methylenetetrahydrofolate:dUMP C-methyltransferase (EC 2.1.1.45), encoded by MmarC6_1294 or MetaCyc_GHN2_1334_MONOMER.
- (6R)-5,10-methylenetetrahydrofolate + NADP(+) <-> (6R)-5,10-methenyltetrahydrofolate + NADPH in the intracellular. 5,10-methylenetetrahydrofolate:NADP+ oxidoreductase (EC 1.5.1.5), no gene assigned.
- H2O + N(1)-(5-phospho-D-ribosyl)glycinamide(1-) + (6R)-5,10-methenyltetrahydrofolate <-> 2 H(+) + N(2)-formyl-N(1)-(5-phospho-D-ribosyl)glycinamide(2-) + (6S)-5,6,7,8-tetrahydrofolate in the intracellular. R04326 (EC 2.1.2.2), encoded by MmarC6_0829.
- H(+) + N(2)-formyl-N(1)-(5-phospho-D-ribosyl)glycinamide(2-) + (6S)-5,6,7,8-tetrahydrofolate <-> 10-formyltetrahydrofolate(2-) + N(1)-(5-phospho-D-ribosyl)glycinamide(1-) in the intracellular. 10-Formyltetrahydrofolate:5'-phosphoribosylglycinamide formyltransferase (EC 2.1.2.2), encoded by MmarC6_0829.
- 10-formyltetrahydrofolate(2-) + 5-amino-1-(5-phospho-D-ribosyl)imidazole-4-carboxamide(2-) <-> 5-formamido-1-(5-phospho-D-ribosyl)imidazole-4-carboxamide(2-) + (6S)-5,6,7,8-tetrahydrofolate in the intracellular. 10-Formyltetrahydrofolate:5'-phosphoribosyl-5-amino-4-imidazolecarboxamide formyltransferase (EC 2.1.2.3), encoded by MmarC6_1300 or MmarC6_0829.
- L-methionine zwitterion + (6S)-5,6,7,8-tetrahydrofolate <-> homocysteine zwitterion + 5-methyltetrahydrofolate(2-) in the intracellular. 5-Methyltetrahydrofolate:L-homocysteine S-methyltransferase (EC 2.1.1.13, 2.1.1.14), encoded by MmarC6_0509 or MetaCyc_GHN2_512_MONOMER.
- 2 H(+) + 2 reduced ferredoxin + (6R)-5,10-methylenetetrahydrofolate <-> 2 oxidized ferredoxin + 5-methyltetrahydrofolate(2-) in the intracellular. 5-methyltetrahydrofolate:ferredoxin oxidoreductase (EC 1.5.7.1), no gene assigned.
- ATP + formate + (6S)-5,6,7,8-tetrahydrofolate <-> 10-formyltetrahydrofolate(2-) + ADP + phosphate in the intracellular. Formate:tetrahydrofolate ligase (ADP-forming) (EC 3.5.4.9, 6.3.4.3), encoded by MmarC6_0829.
- H2O + (6R)-5,10-methenyltetrahydrofolate <-> H(+) + 10-formyltetrahydrofolate(2-) in the intracellular. 5,10-Methenyltetrahydrofolate 5-hydrolase (decyclizing) (EC 3.5.4.9, 6.3.4.3), no gene assigned.